Organism: Homo sapiens
Category: Metabolic

Description:
A triglyceride (TG, triacylglycerol, TAG, or triacylglyceride) is an ester derived from glycerol and three fatty acids. Triglycerides are the main constituents of body fat in humans and other animals, as well as vegetable fat. They are also present in the blood to enable the bidirectional transference of adipose fat and blood glucose from the liver, and are a major component of human skin oils. (Wikipedia) De novo biosynthesis of triglycerides is also known as the phosphatidic acid pathway, and it is mainly associated with the liver and adipose tissue. All membrane-localized enzymes are coloured dark green in the image. First, dihydroxyacetone phosphate (or glycerone phosphate) from glycolysis is used by the cytosolic enzyme glycerol-3-phosphate dehydrogenase [NAD(+)] to synthesize sn-glycerol 3-phosphate. Second, the mitochondrial outer membrane enzyme glycerol-3-phosphate acyltransferase esterifies an acyl-group to the sn-1 position of sn-glycerol 3-phosphate to form 1-acyl-sn-glycerol 3-phosphate (lysophosphatidic acid or LPA). The next three steps are localized to the endoplasmic reticulum membrane. The enzyme 1-acyl-sn-glycerol-3-phosphate acyltransferase converts LPA into phosphatidic acid (1,2-diacyl-sn-glycerol 3-phosphate) by esterifying an acyl-group to the sn-2 position of the glycerol backbone. Next, magnesium-dependent phosphatidate phosphatase catalyzes the conversion of phosphatidic acid into diacylglycerol. Last, the enzyme diacylglycerol O-acyltransferase synthesizes triacylglycerol from diacylglycerol and a fatty acyl-CoA.

Steps:
1. NADH + Dihydroxyacetone phosphate + Hydrogen Ion => NAD + Glycerol 3-phosphate; enzyme: Glycerol-3-phosphate dehydrogenase [NAD(+)], cytoplasmic (GPD1)
2. Eicosanoyl-CoA + Glycerol 3-phosphate => Coenzyme A + LPA(20:0/0:0); enzyme: Glycerol-3-phosphate acyltransferase 1, mitochondrial (GPAM)
3. LPA(20:0/0:0) + Adrenoyl-CoA => Coenzyme A + PA(20:0/22:4(7Z,10Z,13Z,16Z)); enzyme: 1-acyl-sn-glycerol-3-phosphate acyltransferase alpha (AGPAT1)
4. Water + PA(20:0/22:4(7Z,10Z,13Z,16Z)) => DG(20:0/22:4(7Z,10Z,13Z,16Z)/0:0) + Phosphate; enzyme: Phosphatidate phosphatase LPIN1 (LPIN1)
5. DG(20:0/22:4(7Z,10Z,13Z,16Z)/0:0) + Erucoyl-CoA => Coenzyme A + TG(20:0/22:4(7Z,10Z,13Z,16Z)/22:1(13Z)); enzyme: Diacylglycerol O-acyltransferase 1 (DGAT1)

Linked pathways:
Glycolysis via Dihydroxyacetone phosphate

Proteins:
Glycerol-3-phosphate acyltransferase 1, mitochondrial (GPAM, Q9HCL2); Glycerol-3-phosphate dehydrogenase [NAD(+)], cytoplasmic (GPD1, P21695); 1-acyl-sn-glycerol-3-phosphate acyltransferase alpha (AGPAT1, Q99943); Diacylglycerol O-acyltransferase 1 (DGAT1, O75907); Phosphatidate phosphatase LPIN1 (LPIN1, Q14693)

Metabolites:
Adrenoyl-CoA; Coenzyme A; DG(20:0/22:4(7Z,10Z,13Z,16Z)/0:0); Dihydroxyacetone phosphate; Eicosanoyl-CoA; Erucoyl-CoA; Glycerol 3-phosphate; Hydrogen Ion; LPA(20:0/0:0); NAD; NADH; PA(20:0/22:4(7Z,10Z,13Z,16Z)); Phosphate; TG(20:0/22:4(7Z,10Z,13Z,16Z)/22:1(13Z)); Water

References:
PMID 18238778, PMID 21873652, PMID 16214399, PMID 8944226, PMID 24549054, PMID 7772607, PMID 14702039, PMID 17974005

Pathway: De Novo Triacylglycerol Biosynthesis TG(20:0/22:4(7Z,10Z,13Z,16Z)/22:1(13Z)) (SMP0019303, PW020178)